Phosphatidylcholine Biosynthesis PC(22:5(7Z,10Z,13Z,16Z,19Z)/20:3(5Z,8Z,11Z)) (PW152113)

Organism: Bos taurus
Category: Metabolic
Propagated by homology from PW015826

Summary:
Phosphatidylcholines (PC) are a class of phospholipids that incorporate a phosphocholine headgroup into a diacylglycerol backbone. They are the most abundant phospholipid in eukaryotic cell membranes and has both structural and signalling roles. In eukaryotes, there exist two phosphatidylcholine biosynthesis pathways: the Kennedy pathway and the methylation pathway. The Kennedy pathway begins with the direct phosphorylation of free choline into phosphocholine followed by conversion into CDP-choline and subsequently phosphatidylcholine. It is the major synthesis route in animals. The methylation pathway involves the 3 successive methylations of phosphatidylethanolamine to form phosphatidylcholine. The first reaction of the Kennedy pathway involves the cytosol-localized enzyme choline/ethanolamine kinase catalyzing the conversion of choline into phosphocholine. Second, choline-phosphate cytidylyltransferase, localized to the endoplasmic reticulum membrane, catalyzes the conversion of phosphocholine to CDP-choline. Last, choline/ethanolaminephosphotransferase catalyzes phosphatidylcholine biosynthesis from CDP-choline. It requires either magnesium or manganese ions as cofactors. A parallel Kennedy pathway forms phosphatidylethanolamine from ethanolamine - the only difference being a different enzyme, ethanolamine-phosphate cytidylyltransferase, catalyzing the second step. Phosphatidylethanolamine is also synthesized from phosphatidylserine in the mitochondrial membrane by phosphatidylserine decarboxylase. Phosphatidylethanolamine funnels into the methylation pathway in which phosphatidylethanolamine N-methyltransferase (PEMT) then catalyzes three sequential N-methylation steps to convert phosphatidylethanolamine to phosphatidylcholine. PEMT uses S-adenosyl-L-methionine as a methyl donor.

Reactions among these elements:
1. Ethanolamine + Adenosine triphosphate => O-Phosphoethanolamine + Adenosine diphosphate + Hydrogen Ion; enzyme: Choline/ethanolamine kinase
2. Cytidine triphosphate + O-Phosphoethanolamine => Pyrophosphate + CDP-ethanolamine; enzyme: Ethanolamine-phosphate cytidylyltransferase (PCYT2)
3. CDP-ethanolamine + DG(22:5(7Z,10Z,13Z,16Z,19Z)/20:3(5Z,8Z,11Z)/0:0) => Cytidine monophosphate + PE(22:5(7Z,10Z,13Z,16Z,19Z)/20:3(5Z,8Z,11Z)); enzyme: Choline/ethanolaminephosphotransferase
4. S-Adenosylmethionine + PE(22:5(7Z,10Z,13Z,16Z,19Z)/20:3(5Z,8Z,11Z)) => S-Adenosylhomocysteine + PE-NMe(22:5(7Z,10Z,13Z,16Z,19Z)/20:3(5Z,8Z,11Z)); enzyme: Phosphatidylethanolamine N-methyltransferase
5. PE-NMe(22:5(7Z,10Z,13Z,16Z,19Z)/20:3(5Z,8Z,11Z)) + S-Adenosylmethionine => PE-NMe2(22:5(7Z,10Z,13Z,16Z,19Z)/20:3(5Z,8Z,11Z)) + S-Adenosylhomocysteine; enzyme: Phosphatidylethanolamine N-methyltransferase
6. S-Adenosylmethionine + PE-NMe2(22:5(7Z,10Z,13Z,16Z,19Z)/20:3(5Z,8Z,11Z)) => S-Adenosylhomocysteine + PC(22:5(7Z,10Z,13Z,16Z,19Z)/20:3(5Z,8Z,11Z)); enzyme: Phosphatidylethanolamine N-methyltransferase
7. Choline + Adenosine triphosphate => Phosphorylcholine + Adenosine diphosphate; enzyme: Choline/ethanolamine kinase
8. Phosphorylcholine + Cytidine triphosphate + Hydrogen Ion => CDP-Choline + Pyrophosphate; enzyme: Choline-phosphate cytidylyltransferase (PCYT2)
9. CDP-Choline + DG(22:5(7Z,10Z,13Z,16Z,19Z)/20:3(5Z,8Z,11Z)/0:0) => Cytidine monophosphate + Hydrogen Ion + PC(22:5(7Z,10Z,13Z,16Z,19Z)/20:3(5Z,8Z,11Z)); enzyme: Choline/ethanolaminephosphotransferase
10. Phosphorylcholine => CDP-Choline; enzyme: Choline-phosphate cytidylyltransferase A (PCYT2)
11. PS(22:5(7Z,10Z,13Z,16Z,19Z)/20:3(5Z,8Z,11Z)) => PE(22:5(7Z,10Z,13Z,16Z,19Z)/20:3(5Z,8Z,11Z)) + Carbon dioxide; enzyme: Phosphatidylserine decarboxylase

Proteins:
Ethanolamine-phosphate cytidylyltransferase (PCYT2, Q5EA75); Phosphatidylethanolamine N-methyltransferase (PEMT, Q7YRH6); Choline-phosphate cytidylyltransferase; Choline/ethanolamine kinase; Choline/EthanolaminePhosphoTransferase

Genes in the diagram:
CHKA, CHPT1

Metabolites:
Adenosine diphosphate; Adenosine triphosphate; Carbon dioxide; CDP-Choline; CDP-ethanolamine; Choline; Cytidine monophosphate; Cytidine triphosphate; DG(22:5(7Z,10Z,13Z,16Z,19Z)/20:3(5Z,8Z,11Z)/0:0); Ethanolamine; Hydrogen Ion; O-Phosphoethanolamine; PC(22:5(7Z,10Z,13Z,16Z,19Z)/20:3(5Z,8Z,11Z)); PE(22:5(7Z,10Z,13Z,16Z,19Z)/20:3(5Z,8Z,11Z)); PE-NMe(22:5(7Z,10Z,13Z,16Z,19Z)/20:3(5Z,8Z,11Z)); PE-NMe2(22:5(7Z,10Z,13Z,16Z,19Z)/20:3(5Z,8Z,11Z)); Phosphorylcholine; PS(22:5(7Z,10Z,13Z,16Z,19Z)/20:3(5Z,8Z,11Z)); Pyrophosphate; S-Adenosylhomocysteine; S-Adenosylmethionine